One subsystem of Path2Models BMID000000142833, a genome-scale metabolic model of Salmonella enterica subsp. enterica serovar Typhi str. Ty21a: 1 reaction and 1 gene.
The model assigns no subsystems; reactions are grouped by the KEGG pathway of their KEGG reaction, so a group may be only a fragment of its pathway. Arrows are two-way because the pipeline did not curate directions.

reaction | equation | compartment | EC | gene rule | PMID
FMNH2:NADP+ oxidoreductase | 2 H(+) + flavin mononucleotide + NADPH <=> FMNH2 + NADP(+) | intracellular | 1.5.1.-, 1.5.1.29, 1.5.1.38, 1.5.1.39 | MetaCyc_GH9O_4926_MONOMER | -

Subsystem: Butirosin and neomycin biosynthesis